Path2Models BMID000000140352: Purine metabolism
Organism: Dictyoglomus turgidum (strain Z-1310 / DSM 6724)
81 reactions and 86 genes.
The model assigns no subsystems; reactions are grouped by the KEGG pathway of their KEGG reaction, so a group may be only a fragment of its pathway. Arrows are two-way because the pipeline did not curate directions.

reaction | equation | compartment | EC | gene rule | PMID
MNXR4545_i: ATP:pyruvate 2-O-phosphotransferase | pyruvate + ATP <-> H(+) + ADP + phosphoenolpyruvate | intracellular | 2.7.1.40 | Dtur_1796 or MetaCyc_GH4F_1848_MONOMER | -
MNXR59149_i: GTP:pyruvate 2-O-phosphotransferase | H(+) + pyruvate + GTP <-> H(+) + GDP(2-) + phosphoenolpyruvate | intracellular | 2.7.1.40 | Dtur_1796 | -
MNXR55888_i: 2'-Deoxyguanosine 5'-diphosphate:oxidized-thioredoxin 2'-oxidoreductase | thioredoxin + GDP(2-) <-> thioredoxin disulfide + H2O + dGDP | intracellular | 1.17.4.1 | Dtur_1383 or MetaCyc_GH4F_1429_MONOMER | -
MNXR55214_i: ATP:dGMP phosphotransferase | dGDP + ADP <-> ATP + dGMP(2-) | intracellular | 2.7.4.12, 2.7.4.8 | Dtur_1443 | -
MNXR3881_i: 2'-Deoxyguanosine 5'-monophosphate phosphohydrolase | H2O + dGMP(2-) <-> 2'-deoxyguanosine + phosphate | intracellular | 3.1.3.2, 3.1.3.31, 3.1.3.5, 3.1.3.6, 3.6.1.11 | Dtur_1108 or Dtur_1794 | -
MNXR3905_i: dGTP triphosphohydrolase | H2O + dGTP(3-) <-> H(+) + triphosphate(4-) + 2'-deoxyguanosine | intracellular | 3.1.5.1 | Dtur_1317 | -
MNXR1527_i: ATP:deoxyguanosine 5'-phosphotransferase | H(+) + dGMP(2-) + ADP <-> ATP + 2'-deoxyguanosine | intracellular | 2.7.1.113, 2.7.1.74 | Dtur_1108 or Dtur_1794 | -
MNXR4525_i: Deoxyguanosine:orthophosphate ribosyltransferase | guanine + 2-deoxy-alpha-D-ribose 1-phosphate(2-) <-> 2'-deoxyguanosine + phosphate | intracellular | 2.4.2.1, 2.4.2.4 | - | -
MNXR3894_i: 2'-Deoxyguanosine 5'-triphosphate diphosphohydrolase | H2O + dGTP(3-) <-> H(+) + diphosphate(3-) + dGMP(2-) | intracellular | 3.5.4.25, 3.6.1.-, 3.6.1.19, 3.6.1.23, 3.6.1.55, 3.6.1.56 | Dtur_1337 or Dtur_1513 | -
MNXR55597_i: 5-phosphoribosylamine:diphosphate phospho-alpha-D-ribosyltransferase (glutamate-amidating) | H2O + L-glutamine zwitterion + 5-phosphoribosyl diphosphate <-> diphosphate(3-) + 5-phosphonato-D-ribosylaminium(1-) + L-glutamate | intracellular | 2.4.2.14 | Dtur_1419 or MetaCyc_GH4F_1468_MONOMER | -
MNXR32727_i: Xanthosine-5'-phosphate:L-glutamine amido-ligase (AMP-forming) | H2O + 5'-xanthylate(2-) + ATP + L-glutamine zwitterion <-> 2 H(+) + diphosphate(3-) + GMP(3-) + AMP + L-glutamate | intracellular | 6.3.4.1, 6.3.5.2 | Dtur_1543 or MetaCyc_GH4F_25_MONOMER or MetaCyc_GH4F_1592_MONOMER | -
MNXR55855_i: 5'-Phosphoribosylformylglycinamide:L-glutamine amido-ligase (ADP-forming) | H2O + ATP + L-glutamine zwitterion + N(2)-formyl-N(1)-(5-phospho-D-ribosyl)glycinamide(2-) <-> H(+) + 2-(Formamido)-N1-(5-prime-phosphoribosyl)acetamidine + ADP + L-glutamate + phosphate | intracellular | 6.3.5.3 | Dtur_1420 or Dtur_1421 or Dtur_1422 or MetaCyc_GH4F_1471_MONOMER or MetaCyc_GH4F_1469_MONOMER or MetaCyc_GH4F_1470_MONOMER | -
MNXR55853_i: 2-(Formamido)-N1-(5-phosphoribosyl)acetamidine cyclo-ligase (ADP-forming) | H(+) + ATP + 2-(Formamido)-N1-(5-prime-phosphoribosyl)acetamidine <-> H(+) + 5-amino-1-(5-phosphonato-D-ribosyl)imidazol-3-ium + ADP + phosphate | intracellular | 6.3.3.1 | Dtur_1418 or MetaCyc_GH4F_1467_MONOMER | -
MNXR590_i: 5-amino-1-(5-phospho-D-ribosyl)imidazole:carbon-dioxide ligase (ADP-forming) | 2 H(+) + 5-carboxylatoamino-1-(5-O-phosphonato-D-ribosyl)imidazole(3-) + ADP + phosphate <-> ATP + 5-amino-1-(5-phosphonato-D-ribosyl)imidazol-3-ium + bicarbonate | intracellular | 6.3.4.18 | - | -
MNXR592_i: 1-(5-phospho-D-ribosyl)-5-amino-4-imidazolecarboxylate carboxy-lyase | 2 H(+) + 5-amino-1-(5-phosphonato-D-ribosyl)imidazole-4-carboxylate <-> CO(2) + 5-amino-1-(5-phosphonato-D-ribosyl)imidazol-3-ium | intracellular | 4.1.1.21 | MetaCyc_GH4F_269_MONOMER | -
MNXR1064_i: ATP:carbamate phosphotransferase | 2 H(+) + carbamoyl phosphate(2-) + ADP <-> CO(2) + NH4(+) + ATP | intracellular | 2.7.2.2 | - | -
MNXR2788_i: Xanthosine-5'-phosphate:ammonia ligase (AMP-forming) | 2 H(+) + diphosphate(3-) + GMP(3-) + AMP <-> NH4(+) + 5'-xanthylate(2-) + ATP | intracellular | 6.3.4.1, 6.3.5.2 | Dtur_1543 or MetaCyc_GH4F_1592_MONOMER | -
MNXR466_i: Adenosine aminohydrolase | H(+) + H2O + adenosine <-> NH4(+) + inosine | intracellular | 3.5.4.4 | MetaCyc_GH4F_1314_MONOMER | -
MNXR3873_i: Inosine 5'-monophosphate phosphohydrolase | inosine + phosphate <-> IMP(2-) + H2O | intracellular | 3.1.3.1, 3.1.3.31, 3.1.3.5 | Dtur_1108 or Dtur_1794 or MetaCyc_GH4F_1134_MONOMER or MetaCyc_GH4F_1846_MONOMER | -
MNXR54990_i: IMP:L-aspartate ligase (GDP-forming) | H(+) + IMP(2-) + L-aspartate(1-) + GTP <-> 2 H(+) + GDP(2-) + N(6)-(1,2-dicarboxylatoethyl)-AMP(4-) + phosphate | intracellular | 6.3.4.4 | Dtur_0966 or MetaCyc_GH4F_979_MONOMER | -
MNXR514_i: N6-(1,2-dicarboxyethyl)AMP AMP-lyase (fumarate-forming) | AMP + fumarate(2-) <-> N(6)-(1,2-dicarboxylatoethyl)-AMP(4-) | intracellular | 4.3.2.2 | Dtur_1423 or MetaCyc_GH4F_1472_MONOMER | -
MNXR55568_i: ATP:GMP phosphotransferase | H(+) + GMP(3-) + ATP <-> GDP(2-) + ADP | intracellular | 2.7.4.8 | Dtur_1443 or MetaCyc_GH4F_1492_MONOMER | -
MNXR59154_i: polyribonucleotide:phosphate guanylyltransferase | A 3'-phosphopolynucleotide + phosphate <-> GDP(2-) + A 3'-phosphopolynucleotide | intracellular | 2.7.7.8 | Dtur_1146 | -
MNXR59152_i: polyribonucleotide:phosphate adenylyltransferase | A 3'-phosphopolynucleotide + phosphate <-> A 3'-phosphopolynucleotide + ADP | intracellular | 2.7.7.8 | Dtur_1146 | -
MNXR59150_i: ATP:polynucleotide adenylyltransferase | ATP + A 3'-phosphopolynucleotide <-> diphosphate(3-) + A 3'-phosphopolynucleotide | intracellular | 2.7.7.19, 2.7.7.48, 2.7.7.6 | Dtur_0974 or Dtur_0975 or Dtur_1008 or Dtur_1442 | -
MNXR59156_i: GTP:RNA guanylyltransferase (DNA-directed) | A 3'-phosphopolynucleotide + GTP <-> diphosphate(3-) + A 3'-phosphopolynucleotide | intracellular | 2.7.7.48, 2.7.7.6 | Dtur_0974 or Dtur_0975 or Dtur_1008 or Dtur_1442 | -
MNXR485_i: ATP diphosphate-lyase (cyclizing; 3',5'-cyclic-AMP-forming) | ATP <-> diphosphate(3-) + 3',5'-cyclic AMP(1-) | intracellular | 4.6.1.1 | Dtur_1218 | -
MNXR14582_i: Deoxyadenosine 5'-triphosphate:DNA deoxynucleotidyltransferase (DNA-directed) | diphosphate(3-) + DNA <-> dATP + DNA | intracellular | 2.7.7.7 | Dtur_0257 or Dtur_0789 or Dtur_0882 or Dtur_1105 or Dtur_1391 or Dtur_1551 | -
MNXR4645_i: 2'-Deoxyadenosine 5'-triphosphate:oxydized-thioredoxin 2'-oxidoreductase | thioredoxin + ATP <-> thioredoxin disulfide + H2O + dATP | intracellular | 1.17.4.2 | Dtur_1698 | -
MNXR59224_i: dATP:pyruvate 2-O-phosphotransferase | pyruvate + dATP <-> H(+) + dADP + phosphoenolpyruvate | intracellular | 2.7.1.40 | Dtur_1796 | -
MNXR55886_i: 2'-Deoxyadenosine 5'-diphosphate:oxidized-thioredoxin 2'-oxidoreductase | thioredoxin + ADP <-> thioredoxin disulfide + H2O + dADP | intracellular | 1.17.4.1 | Dtur_1383 or MetaCyc_GH4F_1429_MONOMER | -
MNXR55198_i: ATP:dAMP phosphotransferase | dADP + ADP <-> ATP + dAMP | intracellular | 2.7.4.11, 2.7.4.3 | Dtur_1001 | -
MNXR3879_i: 2'-Deoxyadenosine 5'-monophosphate phosphohydrolase | H2O + dAMP <-> 2'-deoxyadenosine + phosphate | intracellular | 3.1.3.5 | Dtur_1108 or Dtur_1794 | -
MNXR1405_i: ATP:deoxyadenosine 5'-phosphotransferase | H(+) + dAMP + ADP <-> ATP + 2'-deoxyadenosine | intracellular | 2.7.1.74, 2.7.1.76 | Dtur_1108 or Dtur_1794 | -
MNXR4523_i: Deoxyadenosine:orthophosphate ribosyltransferase | adenine + 2-deoxy-alpha-D-ribose 1-phosphate(2-) <-> 2'-deoxyadenosine + phosphate | intracellular | 2.4.2.1, 2.4.2.4 | - | -
MNXR1403_i: Deoxyadenosine aminohydrolase | H(+) + H2O + 2'-deoxyadenosine <-> NH4(+) + 2'-deoxyinosine | intracellular | 3.5.4.17, 3.5.4.4 | MetaCyc_GH4F_1314_MONOMER | -
MNXR4527_i: Deoxyinosine:orthophosphate ribosyltransferase | hypoxanthine + 2-deoxy-alpha-D-ribose 1-phosphate(2-) <-> phosphate + 2'-deoxyinosine | intracellular | 2.4.2.1, 2.4.2.4 | - | -
MNXR55765_i: ATP:dADP phosphotransferase | ATP + dADP <-> dATP + ADP | intracellular | 2.7.4.6 | Dtur_1796 | -
MNXR4647_i: 2'-Deoxyguanosine 5'-triphosphate:oxydized-thioredoxin 2'-oxidoreductase | thioredoxin + GTP <-> thioredoxin disulfide + H2O + dGTP(3-) | intracellular | 1.17.4.2 | Dtur_1698 | -
MNXR14583_i: Deoxyguanosine 5'-triphosphate:DNA deoxynucleotidyltransferase (DNA-directed) | diphosphate(3-) + DNA <-> dGTP(3-) + DNA | intracellular | 2.7.7.7 | Dtur_0257 or Dtur_0789 or Dtur_0882 or Dtur_1105 or Dtur_1391 or Dtur_1551 | -
MNXR59293_i: dGTP:pyruvate 2-O-phosphotransferase | pyruvate + dGTP(3-) <-> H(+) + dGDP + phosphoenolpyruvate | intracellular | 2.7.1.40 | Dtur_1796 | -
MNXR55762_i: ATP:dGDP phosphotransferase | H(+) + ATP + dGDP <-> dGTP(3-) + ADP | intracellular | 2.7.4.6 | Dtur_1796 | -
MNXR55640_i: IMP:diphosphate phospho-D-ribosyltransferase | hypoxanthine + 5-phosphoribosyl diphosphate <-> diphosphate(3-) + IMP(2-) | intracellular | 2.4.2.8 | Dtur_0169 or MetaCyc_GH4F_169_MONOMER | -
MNXR3100_i: IMP:NAD+ oxidoreductase | H(+) + NADH(2-) + 5'-xanthylate(2-) <-> IMP(2-) + H2O + NAD(+) | intracellular | 1.1.1.205 | Dtur_0749 or MetaCyc_GH4F_750_MONOMER | -
MNXR3904_i: Inosine 5'-triphosphate pyrophosphohydrolase | H2O + ITP(3-) <-> H(+) + diphosphate(3-) + IMP(2-) | intracellular | 3.6.1.-, 3.6.1.19, 3.6.1.8 | Dtur_1337 or Dtur_1513 | -
MNXR3099_i: IMP 1,2-hydrolase (decyclizing) | IMP(2-) + H2O <-> 5-formamido-1-(5-phospho-D-ribosyl)imidazole-4-carboxamide(2-) | intracellular | 2.1.2.3, 3.5.4.10 | Dtur_0847 or MetaCyc_GH4F_853_MONOMER | -
MNXR588_i: 10-Formyltetrahydrofolate:5'-phosphoribosyl-5-amino-4-imidazolecarboxamide formyltransferase | 10-formyltetrahydrofolate(2-) + 5-amino-1-(5-phospho-D-ribosyl)imidazole-4-carboxamide(2-) <-> 5-formamido-1-(5-phospho-D-ribosyl)imidazole-4-carboxamide(2-) + (6S)-5,6,7,8-tetrahydrofolate | intracellular | 2.1.2.3 | Dtur_0847 or Dtur_1417 or Dtur_1637 or MetaCyc_GH4F_853_MONOMER | -
MNXR589_i: 5-formaminoimidazole-4-carboxamide-1-beta-D-ribofuranosyl 5'-monophosphate synthetase | ATP + 5-amino-1-(5-phospho-D-ribosyl)imidazole-4-carboxamide(2-) + formate <-> 5-formamido-1-(5-phospho-D-ribosyl)imidazole-4-carboxamide(2-) + ADP + phosphate | intracellular | 6.3.4.- | Dtur_0847 | -
MNXR2551_i: 10-Formyltetrahydrofolate:5'-phosphoribosylglycinamide formyltransferase | H(+) + N(2)-formyl-N(1)-(5-phospho-D-ribosyl)glycinamide(2-) + (6S)-5,6,7,8-tetrahydrofolate <-> 10-formyltetrahydrofolate(2-) + N(1)-(5-phospho-D-ribosyl)glycinamide(1-) | intracellular | 2.1.2.2 | Dtur_1417 or Dtur_0847 or Dtur_1637 or MetaCyc_GH4F_1466_MONOMER | -
MNXR4421_i: 5-Phospho-D-ribosylamine:glycine ligase (ADP-forming) | H(+) + N(1)-(5-phospho-D-ribosyl)glycinamide(1-) + ADP + phosphate <-> glycine + ATP + 5-phosphonato-D-ribosylaminium(1-) | intracellular | 6.3.4.13 | Dtur_1416 or MetaCyc_GH4F_1465_MONOMER | -
MNXR56494_i: 5'-Inosinate phosphoribohydrolase | hypoxanthine + D-ribose 5-phosphate <-> IMP(2-) + H2O | intracellular | 3.2.2.12 | Dtur_0169 | -
MNXR56050_i: XMP:pyrophosphate phosphoribosyltransferase | 9H-xanthine + 5-phosphoribosyl diphosphate <-> diphosphate(3-) + 5'-xanthylate(2-) | intracellular | 2.4.2.22, 2.4.2.8 | Dtur_0169 | -
MNXR55611_i: GMP:diphosphate 5-phospho-alpha-D-ribosyltransferase | guanine + 5-phosphoribosyl diphosphate <-> diphosphate(3-) + GMP(3-) | intracellular | 2.4.2.22, 2.4.2.7, 2.4.2.8 | Dtur_0169 or MetaCyc_GH4F_169_MONOMER | -
MNXR3882_i: Guanosine 5'-monophosphate phosphohydrolase | guanosine + phosphate <-> GMP(3-) + H2O | intracellular | 3.1.3.1, 3.1.3.2, 3.1.3.25, 3.1.3.31, 3.1.3.5, 3.1.3.6, 3.6.1.11 | Dtur_1108 or Dtur_1794 or MetaCyc_GH4F_1134_MONOMER or MetaCyc_GH4F_1846_MONOMER | -
MNXR3897_i: GTP diphosphohydrolase (diphosphate-forming) | H2O + GTP <-> H(+) + diphosphate(3-) + GMP(3-) | intracellular | 3.5.4.25, 3.6.1.19, 3.6.1.55, 3.6.1.8, 3.6.1.9 | Dtur_1337 or Dtur_1513 | -
MNXR3896_i: XTP pyrophosphohydrolase | H(+) + diphosphate(3-) + 5'-xanthylate(2-) <-> XTP(3-) + H2O | intracellular | 3.6.1.-, 3.6.1.19 | Dtur_1337 or Dtur_1513 | -
MNXR55792_i: 2'-Deoxyinosine-5'-triphosphate pyrophosphohydrolase | dITP + H2O <-> H(+) + diphosphate(3-) + dIMP | intracellular | 3.6.1.-, 3.6.1.19 | Dtur_1337 or Dtur_1513 | -
MNXR2843_i: GTP diphosphate-lyase (cyclizing; 3',5'-cyclic-GMP-forming) | diphosphate(3-) + 3',5'-cyclic GMP(1-) <-> GTP | intracellular | 4.6.1.1, 4.6.1.2 | Dtur_1218 | -
MNXR55843_i: guanosine-3',5'-bis(diphosphate) 3'-diphosphohydrolase | H(+) + guanosine 3',5'-bis(diphosphate) + H2O <-> diphosphate(3-) + GDP(2-) | intracellular | 3.1.7.2 | MetaCyc_GH4F_984_MONOMER | -
MNXR55757_i: ATP:GDP phosphotransferase | H(+) + GTP + ADP <-> ATP + GDP(2-) | intracellular | 2.7.4.6, 2.7.4.8 | Dtur_1796 | -
MNXR55786_i: GTP phosphohydrolase | H(+) + H2O + GTP <-> H(+) + GDP(2-) + phosphate | intracellular | 3.6.1.15, 3.6.1.3, 3.6.1.5, 3.6.5.-, 3.6.5.1, 3.6.5.2, 3.6.5.3, 3.6.5.4, 3.6.5.5, 3.6.5.6, 3.6.5.n1 | MetaCyc_GH4F_1671_MONOMER | -
MNXR54984_i: AMP:diphosphate phospho-D-ribosyltransferase | adenine + 5-phosphoribosyl diphosphate <-> diphosphate(3-) + AMP | intracellular | 2.4.2.7, 2.4.2.8 | - | -
MNXR3872_i: Xanthosine 5'-phosphate phosphohydrolase | H2O + 5'-xanthylate(2-) <-> xanthosine + phosphate | intracellular | 3.1.3.5 | Dtur_1108 or Dtur_1794 or MetaCyc_GH4F_1134_MONOMER or MetaCyc_GH4F_1846_MONOMER | -
MNXR3054_i: hypoxanthine:NAD+ oxidoreductase | H2O + hypoxanthine + NAD(+) <-> H(+) + NADH(2-) + 9H-xanthine | intracellular | 1.1.1.204, 1.17.1.4 | - | -
MNXR4526_i: inosine:phosphate alpha-D-ribosyltransferase | hypoxanthine + alpha-D-ribose 1-phosphate(2-) <-> inosine + phosphate | intracellular | 2.4.2.1, 2.4.2.15, 2.4.2.44 | MetaCyc_GH4F_939_MONOMER | -
MNXR55861_i: ATP:D-ribose-5-phosphate diphosphotransferase | H(+) + AMP + 5-phosphoribosyl diphosphate <-> ATP + D-ribose 5-phosphate | intracellular | 2.7.6.1 | Dtur_0783 or MetaCyc_GH4F_788_MONOMER | -
MNXR55844_i: D-Ribose 1,5-phosphomutase | alpha-D-ribose 1-phosphate(2-) <-> D-ribose 5-phosphate | intracellular | 5.4.2.2, 5.4.2.7 | Dtur_1472 or Dtur_0067 or MetaCyc_GH4F_1521_MONOMER | -
MNXR54983_i: ADP-ribose ribophosphohydrolase | H2O + ADP-D-ribose <-> 2 H(+) + AMP + D-ribose 5-phosphate | intracellular | 3.6.1.-, 3.6.1.13, 3.6.1.21, 3.6.1.53 | Dtur_1048 | -
MNXR515_i: 1-(5'-Phosphoribosyl)-5-amino-4-(N-succinocarboxamide)-imidazole AMP-lyase | (2S)-2-[5-amino-1-(5-O-phosphonato-beta-D-ribosyl)imidazole-4-carboxamido]succinate <-> 5-amino-1-(5-phospho-D-ribosyl)imidazole-4-carboxamide(2-) + fumarate(2-) | intracellular | 4.3.2.2 | Dtur_1423 or MetaCyc_GH4F_1472_MONOMER | -
MNXR4425_i: 1-(5-Phosphoribosyl)-5-amino-4-carboxyimidazole:L-aspartate ligase (ADP-forming) | H(+) + (2S)-2-[5-amino-1-(5-O-phosphonato-beta-D-ribosyl)imidazole-4-carboxamido]succinate + ADP + phosphate <-> ATP + L-aspartate(1-) + 5-amino-1-(5-phosphonato-D-ribosyl)imidazole-4-carboxylate | intracellular | 6.3.2.6 | Dtur_0270 or MetaCyc_GH4F_270_MONOMER | -
MNXR591_i: 5-carboxyamino-1-(5-phospho-D-ribosyl)imidazole carboxymutase | 5-amino-1-(5-phosphonato-D-ribosyl)imidazole-4-carboxylate <-> 5-carboxylatoamino-1-(5-O-phosphonato-D-ribosyl)imidazole(3-) | intracellular | 5.4.99.18 | Dtur_0269 or MetaCyc_GH4F_269_MONOMER | -
MNXR479_i: ATP:AMP phosphotransferase | AMP + ATP <-> 2 ADP | intracellular | 2.7.4.3 | Dtur_1001 or MetaCyc_GH4F_1014_MONOMER | -
MNXR892_i: ATP phosphohydrolase | H2O + ATP <-> H(+) + ADP + phosphate | intracellular | 3.6.3.6 | Dtur_1583 or Dtur_1499 or Dtur_1500 or Dtur_1501 or Dtur_1502 or Dtur_1504 or Dtur_1505 or Dtur_1506 or MetaCyc_GH4F_874_MONOMER or MetaCyc_GH4F_49_MONOMER or MetaCyc_GH4F_233_MONOMER or MetaCyc_GH4F_705_MONOMER or MetaCyc_GH4F_910_MONOMER or MetaCyc_GH4F_1529_MONOMER or MetaCyc_GH4F_33_MONOMER | -
MNXR883_i: ATP:ADP phosphatransferase | ATP + ADP <-> ATP + ADP | intracellular | 2.4.2.12, 2.7.4.6, 3.6.4.10 | Dtur_1796 | -
MNXR486_i: ATP:adenosine 5'-phosphotransferase | H(+) + AMP + ADP <-> adenosine + ATP | intracellular | 2.7.1.20, 2.7.1.74 | Dtur_1108 or Dtur_1794 | -
MNXR3880_i: Adenosine 5'-monophosphate phosphohydrolase | adenosine + phosphate <-> AMP + H2O | intracellular | 3.1.3.1, 3.1.3.2, 3.1.3.31, 3.1.3.5, 3.1.3.6, 3.6.1.11, 3.6.1.5, 3.6.1.9 | Dtur_1108 or Dtur_1794 or MetaCyc_GH4F_1134_MONOMER or MetaCyc_GH4F_1846_MONOMER | -
MNXR4522_i: Adenosine:phosphate alpha-D-ribosyltransferase | adenosine + phosphate <-> adenine + alpha-D-ribose 1-phosphate(2-) | intracellular | 2.4.2.1, 2.4.2.28 | - | -
MNXR4524_i: guanosine:phosphate alpha-D-ribosyltransferase | guanine + alpha-D-ribose 1-phosphate(2-) <-> guanosine + phosphate | intracellular | 2.4.2.1, 2.4.2.15 | MetaCyc_GH4F_939_MONOMER | -
MNXR55609_i: guanosine 3'-diphosphate 5'-triphosphate 5'-phosphohydrolase | 2 H(+) + guanosine 3',5'-bis(diphosphate) + phosphate <-> H(+) + guanosine 3'-diphosphate 5'-triphosphate + H2O | intracellular | 3.6.1.11, 3.6.1.40 | - | -
MNXR55610_i: ATP:GTP 3'-diphosphotransferase | H(+) + AMP + guanosine 3'-diphosphate 5'-triphosphate <-> ATP + GTP | intracellular | 2.7.6.5 | Dtur_0971 or MetaCyc_GH4F_984_MONOMER | -
MNXR8306_i: nucleoside-triphosphate:AMP phosphotransferase | H(+) + ribonucleoside diphosphate + ADP <-> AMP + ribonucleoside triphosphate | intracellular | 2.7.4.10 | MetaCyc_GH4F_1014_MONOMER | -